Cardiolipin Biosynthesis CL(20:3(11Z,14Z,17Z)/18:4(6Z,9Z,12Z,15Z)/18:0/18:4(6Z,9Z,12Z,15Z)) (SMP0244121)

Organism: Homo sapiens
Category: Metabolite Pathway / Metabolic

Summary:
Cardiolipin (CL) is an important component of the inner mitochondrial membrane where it constitutes about 20% of the total lipid composition. It is essential for the optimal function of numerous enzymes that are involved in mitochondrial energy metabolism (Wikipedia). Cardiolipin biosynthesis occurs mainly in the mitochondria, but there also exists an alternative synthesis route for CDP-diacylglycerol that takes place in the endoplasmic reticulum. This second route may supplement this pathway. All membrane-localized enzymes are coloured dark green in the image. First, dihydroxyacetone phosphate (or glycerone phosphate) from glycolysis is used by the cytosolic enzyme glycerol-3-phosphate dehydrogenase [NAD(+)] to synthesize sn-glycerol 3-phosphate. Second, the mitochondrial outer membrane enzyme glycerol-3-phosphate acyltransferase esterifies an acyl-group to the sn-1 position of sn-glycerol 3-phosphate to form 1-acyl-sn-glycerol 3-phosphate (lysophosphatidic acid or LPA). Third, the enzyme 1-acyl-sn-glycerol-3-phosphate acyltransferase converts LPA into phosphatidic acid (PA or 1,2-diacyl-sn-glycerol 3-phosphate) by esterifying an acyl-group to the sn-2 position of the glycerol backbone. PA is then transferred to the inner mitochondrial membrane to continue cardiolipin synthesis. Fourth, magnesium-dependent phosphatidate cytidylyltransferase catalyzes the conversion of PA into CDP-diacylglycerol. Fifth, CDP-diacylglycerol--glycerol-3-phosphate 3-phosphatidyltransferase synthesizes phosphatidylglycerophosphate (PGP). Sixth, phosphatidylglycerophosphatase and protein-tyrosine phosphatase dephosphorylates PGP to form phosphatidylglycerol (PG). Last, cardiolipin synthase catalyzes the synthesis of cardiolipin by transferring a phosphatidyl group from a second CDP-diacylglycerol to PG. It requires a divalent metal cation cofactor.

Reactions among these elements:
1. Dihydroxyacetone phosphate + NADH => Glycerol 3-phosphate + NAD; catalyst: Glycerol-3-phosphate dehydrogenase [NAD(+)], cytoplasmic (GPD1)

Proteins:
Glycerol-3-phosphate dehydrogenase [NAD(+)], cytoplasmic (GPD1, P21695); 1-Acyl-sn-glycerol-3-phosphate acyltransferase epsilon (AGPAT5, Q9NUQ2); Phosphatidate cytidylyltransferase 2 (CDS2, O95674); CDP-diacylglycerol--glycerol-3-phosphate 3-phosphatidyltransferase, mitochondrial (PGS1, Q32NB8); Phosphatidylglycerophosphatase and protein-tyrosine phosphatase 1 (PTPMT1, Q8WUK0); Cardiolipin synthase (CRLS1, Q9UJA2); Glycerol-3-phosphate acyltransferase

Genes in the diagram:
GPAM

Metabolites:
Coenzyme A; Cytidine monophosphate; Cytidine triphosphate; Dihydroxyacetone phosphate; Eicosatrienoyl-CoA; Glycerol 3-phosphate; Hydrogen Ion; NAD; NADH; PG(16:0/16:0); Phosphate; Pyrophosphate; Stearidonoyl-CoA; Water

References:
PMID 16678169, PMID 21173190, PMID 22409430, PMID 18238778, PMID 24549054, PMID 7772607, PMID 14702039, PMID 17974005